One subsystem of Path2Models BMID000000142693, a genome-scale metabolic model of Staphylococcus aureus subsp. aureus LGA251: 2 reactions and 3 genes.
The model assigns no subsystems; reactions are grouped by the KEGG pathway of their KEGG reaction, so a group may be only a fragment of its pathway. Arrows are two-way because the pipeline did not curate directions.

1. acetyl-CoA:acetoacetyl-CoA C-acetyltransferase (thioester-hydrolysing, carboxymethyl-forming), EC 2.3.3.10, 4.1.3.5
   H(+) + CoA + (3S)-3-hydroxy-3-methylglutaryl-CoA(5-) <-> acetoacetyl-CoA(4-) + H2O + acetyl-CoA(4-)  (intracellular)
   Genes: SARLGA251_23210

2. Acetyl-CoA:acetyl-CoA C-acetyltransferase, EC 2.3.1.16, 2.3.1.9
   CoA + acetoacetyl-CoA(4-) <-> 2 acetyl-CoA(4-)  (intracellular)
   Genes: SARLGA251_03160 or SARLGA251_05110

Genes: SARLGA251_03160, SARLGA251_05110, SARLGA251_23210

Subsystem: Synthesis and degradation of ketone bodies